A KEGG organism pathway
Organism: Burkholderia humptydooensis MSMB43 (Prokaryotes > Bacteria > Betaproteobacteria > Burkholderia) (part 7 of 10)
Genes are placed on KEGG's reference pathway by orthology. The organism may not use every step.

[Further reactions]
* UDP-N-acetyl-alpha-D-glucosamine <=> UDP-N-acetyl-D-mannosamine (R00420, EC 5.1.3.14). Catalysed by UDP-N-acetylglucosamine 2-epimerase (non-hydrolysing): AQ610_30580.
* Hexadecanoic acid <=> Palmitoyl-CoA. ATP + Hexadecanoic acid + CoA <=> AMP + Palmitoyl-CoA + Diphosphate (R01280, EC 6.2.1.3). Catalysed by long-chain-fatty-acid---CoA ligase: AQ610_02580, AQ610_10595, AQ610_12700, AQ610_14790, AQ610_30730.
* Ubiquinone + NADH + H+ => Ubiquinol + NAD+. Ubiquinone + NADH + H+ + 4 H+ <=> Ubiquinol + NAD+ + 4 H+ (R11945, EC 7.1.1.2). Catalysed by NADH-quinone oxidoreductase subunit A: AQ610_13105; NADH-quinone oxidoreductase subunit B: AQ610_02340, AQ610_13100; NADH-quinone oxidoreductase subunit C: AQ610_13095; NADH-quinone oxidoreductase subunit D: AQ610_13090; NADH-quinone oxidoreductase subunit E: AQ610_13085; NADH-quinone oxidoreductase subunit F: AQ610_13080; NADH-quinone oxidoreductase subunit G: AQ610_13075; NADH-quinone oxidoreductase subunit H: AQ610_13070; NADH-quinone oxidoreductase subunit I: AQ610_13065; NADH-quinone oxidoreductase subunit J: AQ610_13060; NADH-quinone oxidoreductase subunit K: AQ610_13055; NADH-quinone oxidoreductase subunit L: AQ610_13050; NADH-quinone oxidoreductase subunit M: AQ610_13045; NADH-quinone oxidoreductase subunit N: AQ610_13040.
* D-Ribose 5-phosphate <=> 5-Phospho-alpha-D-ribose 1-diphosphate. ATP + D-Ribose 5-phosphate <=> AMP + 5-Phospho-alpha-D-ribose 1-diphosphate (R01049, EC 2.7.6.1). Catalysed by ribose-phosphate pyrophosphokinase: AQ610_16160, AQ610_19895.
* Thiosulfate <=> Sulfate. Thiosulfate + 5 H2O + 8 Ferricytochrome c <=> 2 Sulfate + 8 Ferrocytochrome c + 10 H+ (R10151). Catalysed by sulfane dehydrogenase subunit SoxC: AQ610_28510; S-disulfanyl-L-cysteine oxidoreductase SoxD: AQ610_28515.
* Hydrogen sulfide <=> Sulfur. Hydrogen sulfide + 2 Ferricytochrome c <=> Sulfur + 2 Ferrocytochrome c + 2 H+ (R09499, EC 1.8.2.3). Catalysed by sulfide dehydrogenase [flavocytochrome c] flavoprotein chain: AQ610_28430.
* 2-Oxoadipate <=> Glutaryl-CoA. 2-Oxoadipate + CoA + NAD+ <=> Glutaryl-CoA + CO2 + NADH + H+ (R01933, EC 1.2.1.-). Catalysed by dihydrolipoyl dehydrogenase: AQ610_06795, AQ610_10715, AQ610_31275; 2-oxoglutarate dehydrogenase E2 component (dihydrolipoamide succinyltransferase): AQ610_10720.
* 3-Dehydroshikimate <=> 3,4-Dihydroxybenzoate. 3-Dehydroshikimate <=> 3,4-Dihydroxybenzoate + H2O (R01627, EC 4.2.1.118). Catalysed by 3-dehydroshikimate dehydratase: AQ610_21280.
* Malonyl-[acyl-carrier protein] + Hexadecanoyl-[acp] <=> 3-Oxostearoyl-[acp]. Hexadecanoyl-[acp] + Malonyl-[acyl-carrier protein] <=> 3-Oxostearoyl-[acp] + Acyl-carrier protein + CO2 (R07762, EC 2.3.1.179). Catalysed by 3-oxoacyl-[acyl-carrier-protein] synthase II: AQ610_06065.
* 3-Oxostearoyl-[acp] <=> (3R)-3-Hydroxyoctadecanoyl-[acyl-carrier protein]. 3-Oxostearoyl-[acp] + NADPH + H+ <=> (3R)-3-Hydroxyoctadecanoyl-[acyl-carrier protein] + NADP+ (R07763, EC 1.1.1.100). Catalysed by 3-oxoacyl-[acyl-carrier protein] reductase: fabG, AQ610_13335, AQ610_26335.
* (3R)-3-Hydroxyoctadecanoyl-[acyl-carrier protein] <=> (2E)-Octadecenoyl-[acp]. (3R)-3-Hydroxyoctadecanoyl-[acyl-carrier protein] <=> (2E)-Octadecenoyl-[acp] + H2O (R07764, EC 2.3.1.-, 4.2.1.-). Catalysed by 3-hydroxyacyl-[acyl-carrier-protein] dehydratase: fabZ.
* (2E)-Octadecenoyl-[acp] <=> Octadecanoyl-[acyl-carrier protein]. (2E)-Octadecenoyl-[acp] + NADH + H+ <=> Octadecanoyl-[acyl-carrier protein] + NAD+ (R07765, EC 1.3.1.9). Catalysed by enoyl-[acyl-carrier protein] reductase I: AQ610_07170, AQ610_27100.
* Retinol <=> Retinal. Retinol + NAD+ <=> Retinal + NADH + H+ (R02124, EC 1.1.1.1). Catalysed by S-(hydroxymethyl)glutathione dehydrogenase / alcohol dehydrogenase: AQ610_15015; alcohol dehydrogenase, propanol-preferring: AQ610_30045, AQ610_30160.
* CoA <=> Acyl-carrier protein. CoA + Apo-[acyl-carrier protein] <=> Adenosine 3',5'-bisphosphate + Acyl-carrier protein (R01625, EC 2.7.8.7, 2.7.8.-). Catalysed by holo-[acyl-carrier protein] synthase: AQ610_06130; 4'-phosphopantetheinyl transferase: AQ610_06555, AQ610_31245.
* Acetoacetyl-CoA <=> Acetoacetate. Succinyl-CoA + Acetoacetate <=> Succinate + Acetoacetyl-CoA (R00410, EC 2.8.3.5). Catalysed by 3-oxoacid CoA-transferase subunit A: AQ610_10930; 3-oxoacid CoA-transferase subunit B: AQ610_10925.
* (S)-3-Hydroxybutanoyl-CoA <=> (R)-3-Hydroxybutanoyl-CoA (R03276, EC 5.1.2.3). Catalysed by 3-hydroxyacyl-CoA dehydrogenase / enoyl-CoA hydratase / 3-hydroxybutyryl-CoA epimerase: AQ610_00095.
* (R)-3-Hydroxybutanoyl-CoA <=> Poly-beta-hydroxybutyrate. n (R)-3-Hydroxybutanoyl-CoA <=> Poly-beta-hydroxybutyrate + n CoA (R04254, EC 2.3.1.304). Catalysed by poly[(R)-3-hydroxyalkanoate] polymerase subunit PhaC: AQ610_08585, AQ610_30210.
* Poly-beta-hydroxybutyrate <=> (R)-3-((R)-3-Hydroxybutanoyloxy)butanoate. Poly-beta-hydroxybutyrate + H2O <=> Poly[(R)-3-hydroxybutanoate]x + (R)-3-((R)-3-Hydroxybutanoyloxy)butanoate (R05118, EC 3.1.1.75). Catalysed by poly(3-hydroxybutyrate) depolymerase: AQ610_11390, AQ610_13570.
* (R)-3-((R)-3-Hydroxybutanoyloxy)butanoate <=> (R)-3-Hydroxybutanoate. (R)-3-((R)-3-Hydroxybutanoyloxy)butanoate + H2O <=> 2 (R)-3-Hydroxybutanoate (R00048, EC 3.1.1.22). Catalysed by hydroxybutyrate-dimer hydrolase: AQ610_04300.
* Crotonoyl-CoA <=> Butanoyl-CoA. Butanoyl-CoA + NAD+ <=> Crotonoyl-CoA + NADH + H+ (R01171, EC 1.3.1.44). Catalysed by enoyl-[acyl-carrier protein] reductase / trans-2-enoyl-CoA reductase (NAD+): AQ610_11270.
* 3-Oxopropanoate <=> beta-Alanine. L-Alanine + 3-Oxopropanoate <=> Pyruvate + beta-Alanine (R00907, EC 2.6.1.18). Catalysed by beta-alanine--pyruvate transaminase: AQ610_04650, AQ610_26965.
* 3-Oxopropanoate <=> beta-Alanine. beta-Alanine + 2-Oxoglutarate <=> 3-Oxopropanoate + L-Glutamate (R00908, EC 2.6.1.19). Catalysed by 4-aminobutyrate aminotransferase: AQ610_21045.
* Propanoyl-CoA <=> Propanoyl phosphate. Propanoyl-CoA + Orthophosphate <=> Propanoyl phosphate + CoA (R00921, EC 2.3.1.8). Catalysed by phosphate acetyltransferase: AQ610_30215.
* Propanoyl-CoA <=> 2-Methylacetoacetyl-CoA. Propanoyl-CoA + Acetyl-CoA <=> CoA + 2-Methylacetoacetyl-CoA (R00927, EC 2.3.1.16). Catalysed by acetyl-CoA acyltransferase: AQ610_08000, AQ610_15720.
* Propanoyl-CoA <=> Enzyme N6-(S-propyldihydrolipoyl)lysine. Propanoyl-CoA + Enzyme N6-(dihydrolipoyl)lysine <=> CoA + Enzyme N6-(S-propyldihydrolipoyl)lysine (R10998, EC 2.3.1.168). Catalysed by 2-oxoisovalerate dehydrogenase E2 component (dihydrolipoyl transacylase): AQ610_20250, AQ610_31280.
* 2,5-Dichloro-4-oxohex-2-enedioate <=> 2,5-Dichloro-carboxymethylenebut-2-en-4-olide. 2,5-Dichloro-carboxymethylenebut-2-en-4-olide + H2O <=> 2,5-Dichloro-4-oxohex-2-enedioate (R06835, EC 3.1.1.45). Catalysed by carboxymethylenebutenolidase: AQ610_01165, AQ610_28930.
* L-Glutamate <=> L-Glutamine. L-Glutamine + H2O <=> L-Glutamate + Ammonia (R00256, EC 3.5.1.2, 6.3.5.5). Catalysed by glutaminase: AQ610_27595; carbamoyl-phosphate synthase large subunit: carB; carbamoyl-phosphate synthase small subunit: AQ610_11825.
* L-Glutamate <=> D-Glutamate (R00260, EC 5.1.1.3). Catalysed by glutamate racemase: AQ610_21480.
* 2-Oxoglutarate <=> L-Glutamate. 2 L-Glutamate + NADP+ <=> L-Glutamine + 2-Oxoglutarate + NADPH + H+ (R00114, EC 1.4.1.13). Catalysed by glutamate synthase (NADPH) large chain: AQ610_01825; glutamate synthase (NADPH) small chain: gltD.
* L-Glutamate <=> (S)-1-Pyrroline-5-carboxylate. (S)-1-Pyrroline-5-carboxylate + NAD+ + 2 H2O <=> L-Glutamate + NADH + H+ (R00707, EC 1.2.1.88). Catalysed by RHH-type transcriptional regulator, proline utilization regulon repressor / proline dehydrogenase / delta 1-pyrroline-5-carboxylate dehydrogenase: putA.
* 2-Oxoglutarate <=> L-Glutamate. L-Glutamate + NAD+ + H2O <=> 2-Oxoglutarate + Ammonia + NADH + H+ (R00243, EC 1.4.1.3). Catalysed by glutamate dehydrogenase (NAD(P)+): AQ610_03295.
* Glyoxylate <=> 2-Hydroxy-3-oxopropanoate. 2 Glyoxylate <=> 2-Hydroxy-3-oxopropanoate + CO2 (R00013, EC 4.1.1.47). Catalysed by tartronate-semialdehyde synthase: AQ610_08130.
* 2-Hydroxy-3-oxopropanoate <=> 2-Dehydro-3-deoxy-D-glucarate. 2-Hydroxy-3-oxopropanoate + Pyruvate <=> 2-Dehydro-3-deoxy-D-glucarate (R03277, EC 4.1.2.20). Catalysed by 2-dehydro-3-deoxyglucarate aldolase: AQ610_17950.
* Glyoxylate <=> Glycolate. Glycolate + NADP+ <=> Glyoxylate + NADPH + H+ (R00465, EC 1.1.1.79). Catalysed by glyoxylate/hydroxypyruvate/2-ketogluconate reductase: AQ610_05960, AQ610_08880; glyoxylate/hydroxypyruvate reductase: AQ610_17000.
* L-erythro-4-Hydroxyglutamate <=> L-1-Pyrroline-3-hydroxy-5-carboxylate. L-1-Pyrroline-3-hydroxy-5-carboxylate + NAD+ + 2 H2O <=> L-erythro-4-Hydroxyglutamate + NADH + H+ (R04444, EC 1.2.1.88). Catalysed by RHH-type transcriptional regulator, proline utilization regulon repressor / proline dehydrogenase / delta 1-pyrroline-5-carboxylate dehydrogenase: putA.
* L-erythro-4-Hydroxyglutamate <=> L-1-Pyrroline-3-hydroxy-5-carboxylate. L-1-Pyrroline-3-hydroxy-5-carboxylate + NADP+ + 2 H2O <=> L-erythro-4-Hydroxyglutamate + NADPH + H+ (R04445, EC 1.2.1.88). Catalysed by RHH-type transcriptional regulator, proline utilization regulon repressor / proline dehydrogenase / delta 1-pyrroline-5-carboxylate dehydrogenase: putA.
* L-erythro-4-Hydroxyglutamate <=> L-4-Hydroxyglutamate semialdehyde. L-erythro-4-Hydroxyglutamate + NADH + H+ <=> L-4-Hydroxyglutamate semialdehyde + NAD+ + H2O (R05051, EC 1.2.1.88). Catalysed by RHH-type transcriptional regulator, proline utilization regulon repressor / proline dehydrogenase / delta 1-pyrroline-5-carboxylate dehydrogenase: putA.
* (4R)-4-Hydroxy-2-oxoglutarate <=> L-erythro-4-Hydroxyglutamate. D-Aspartate + (4R)-4-Hydroxy-2-oxoglutarate <=> Oxaloacetate + L-erythro-4-Hydroxyglutamate (R05053, EC 2.6.1.21). Catalysed by D-alanine transaminase: AQ610_16645.
* Glyoxylate <=> Glycolate. Glycolate + Acceptor <=> Glyoxylate + Reduced acceptor (R00476, EC 1.1.99.14). Catalysed by glycolate dehydrogenase FAD-linked subunit: AQ610_03685; glycolate dehydrogenase FAD-binding subunit: glcE; glycolate dehydrogenase iron-sulfur subunit: glcF.
* Pyridoxine <=> Pyridoxine phosphate. ATP + Pyridoxine <=> ADP + Pyridoxine phosphate (R01909, EC 2.7.1.35). Catalysed by pyridoxine kinase: AQ610_06265.
* Hydroxypyruvate <=> 2-Hydroxy-3-oxopropanoate (R01394, EC 5.3.1.22). Catalysed by hydroxypyruvate isomerase: AQ610_08125.
* Glycine <=> L-2-Amino-3-oxobutanoic acid. Acetyl-CoA + Glycine <=> CoA + L-2-Amino-3-oxobutanoic acid (R00371, EC 2.3.1.29). Catalysed by glycine C-acetyltransferase: AQ610_19505.
* Glycine <=> L-Threonine. L-Threonine <=> Glycine + Acetaldehyde (R00751, EC 4.1.2.48). Catalysed by threonine aldolase: AQ610_20830.
* L-Threonine <=> L-2-Amino-3-oxobutanoic acid. L-Threonine + NAD+ <=> L-2-Amino-3-oxobutanoic acid + NADH + H+ (R01465, EC 1.1.1.103). Catalysed by threonine 3-dehydrogenase: tdh (AQ610_19510).
* Ammonia <=> Carbamoyl phosphate. ATP + Ammonia + HCO3- <=> ADP + Carbamoyl phosphate + H2O (R00150, EC 2.7.2.2). Catalysed by carbamate kinase: AQ610_09785.
* alpha-Aminopropiononitrile <=> Alanine. alpha-Aminopropiononitrile + 2 H2O <=> Alanine + Ammonia (R03542, EC 3.5.5.1). Catalysed by nitrilase: AQ610_02075.
* gamma-Amino-gamma-cyanobutanoate <=> Glutamate. gamma-Amino-gamma-cyanobutanoate + 2 H2O <=> Glutamate + Ammonia (R01887, EC 3.5.5.1). Catalysed by nitrilase: AQ610_02075.
* Pyruvate <=> (S)-Lactate. (S)-Lactate + 2 Ferricytochrome c <=> Pyruvate + 2 Ferrocytochrome c + 2 H+ (R00196, EC 1.1.2.3). Catalysed by L-lactate dehydrogenase (cytochrome): lldD (AQ610_20265), AQ610_22980.
* Acetate <=> Acetyl adenylate. ATP + Acetate <=> Diphosphate + Acetyl adenylate (R00316, EC 6.2.1.1). Catalysed by acetyl-CoA synthetase: AQ610_11680, AQ610_21505, AQ610_27650.
* Acetyl adenylate <=> Acetyl-CoA. Acetyl adenylate + CoA <=> AMP + Acetyl-CoA (R00236, EC 6.2.1.1). Catalysed by acetyl-CoA synthetase: AQ610_11680, AQ610_21505, AQ610_27650.
* Acetaldehyde <=> Acetate. Acetaldehyde + NAD+ + H2O <=> Acetate + NADH + H+ (R00710, EC 1.2.1.3). Catalysed by aldehyde dehydrogenase (NAD+): AQ610_08745, AQ610_14060.
* Acetaldehyde <=> Acetate. Acetaldehyde + NADP+ + H2O <=> Acetate + NADPH + H+ (R00711, EC 1.2.1.-). Catalysed by aldehyde dehydrogenase: AQ610_00740.
* Phosphonoacetaldehyde <=> Phosphonoacetate. Phosphonoacetaldehyde + NAD+ + H2O <=> Phosphonoacetate + NADH + H+ (R04251, EC 1.2.1.-). Catalysed by phosphonoacetaldehyde dehydrogenase: AQ610_21335.
* Phosphonoacetate <=> Acetate. Phosphonoacetate + H2O <=> Acetate + Orthophosphate (R00318, EC 3.11.1.2). Catalysed by phosphonoacetate hydrolase: AQ610_21330.
* Methylphosphonate <=> alpha-D-Ribose 1-methylphosphonate 5-triphosphate. ATP + Methylphosphonate <=> alpha-D-Ribose 1-methylphosphonate 5-triphosphate + Adenine (R10185, EC 2.7.8.37). Catalysed by alpha-D-ribose 1-methylphosphonate 5-triphosphate synthase subunit PhnL: AQ610_03640; alpha-D-ribose 1-methylphosphonate 5-triphosphate synthase subunit PhnI: AQ610_03625; alpha-D-ribose 1-methylphosphonate 5-triphosphate synthase subunit PhnH: AQ610_03620; alpha-D-ribose 1-methylphosphonate 5-triphosphate synthase subunit PhnG: AQ610_03615.
* alpha-D-Ribose 1-methylphosphonate 5-triphosphate <=> alpha-D-Ribose 1-methylphosphonate 5-phosphate. alpha-D-Ribose 1-methylphosphonate 5-triphosphate + H2O <=> alpha-D-Ribose 1-methylphosphonate 5-phosphate + Diphosphate (R10186, EC 3.6.1.63). Catalysed by alpha-D-ribose 1-methylphosphonate 5-triphosphate diphosphatase: AQ610_03645.
* alpha-D-Ribose 1-methylphosphonate 5-phosphate <=> alpha-D-Ribose 1,2-cyclic phosphate 5-phosphate. alpha-D-Ribose 1-methylphosphonate 5-phosphate + S-Adenosyl-L-methionine + Reduced acceptor <=> alpha-D-Ribose 1,2-cyclic phosphate 5-phosphate + Methane + L-Methionine + 5'-Deoxyadenosine + Acceptor (R10204, EC 4.7.1.1). Catalysed by alpha-D-ribose 1-methylphosphonate 5-phosphate C-P lyase: AQ610_03630.
* D-Ribose 1,5-bisphosphate <=> 5-Phospho-alpha-D-ribose 1-diphosphate. D-Ribose 1,5-bisphosphate + ATP <=> 5-Phospho-alpha-D-ribose 1-diphosphate + ADP (R06836, EC 2.7.4.23). Catalysed by ribose 1,5-bisphosphokinase: AQ610_03600.
* Pyruvate <=> (R)-Lactate. (R)-Lactate + 2 Ferricytochrome c <=> Pyruvate + 2 Ferrocytochrome c + 2 H+ (R00197, EC 1.1.2.4). Catalysed by D-lactate dehydrogenase (cytochrome): AQ610_03690, AQ610_24125.
* Acetyl phosphate <=> Acetate. Acetyl phosphate + H2O <=> Acetate + Orthophosphate (R00317, EC 3.6.1.7). Catalysed by acylphosphatase: AQ610_20390.
* Pyruvate <=> Acetyl-CoA. Pyruvate + CoA + NAD+ <=> Acetyl-CoA + CO2 + NADH + H+ (R00209, EC 1.2.1.104). Catalysed by pyruvate dehydrogenase E1 component: aceE (AQ610_06785), AQ610_22090; dihydrolipoyl dehydrogenase: AQ610_06795, AQ610_10715, AQ610_31275; pyruvate dehydrogenase E2 component (dihydrolipoyllysine-residue acetyltransferase): AQ610_06790, AQ610_08350.
* Pyruvate <=> (R)-Lactate. (R)-Lactate + NAD+ <=> Pyruvate + NADH + H+ (R00704, EC 1.1.1.28). Catalysed by D-lactate dehydrogenase: AQ610_04230.
* Pyruvate <=> L-Cysteine. L-Cysteine + H2O <=> Hydrogen sulfide + Pyruvate + Ammonia (R00782, EC 4.4.1.13). Catalysed by cysteine-S-conjugate beta-lyase: AQ610_08630.
* L-Cystine <=> Thiocysteine. L-Cystine + H2O <=> Pyruvate + Ammonia + Thiocysteine (R02408, EC 4.4.1.13). Catalysed by cysteine-S-conjugate beta-lyase: AQ610_08630.
* Pyruvate <=> D-Alanine. D-Alanine + 2-Oxoglutarate <=> Pyruvate + D-Glutamate (R01148, EC 2.6.1.21). Catalysed by D-alanine transaminase: AQ610_16645.
* D-Alanine <=> D-Alanyl-D-alanine. ATP + 2 D-Alanine <=> ADP + Orthophosphate + D-Alanyl-D-alanine (R01150, EC 6.3.2.4). Catalysed by D-alanine-D-alanine ligase: AQ610_02650.
* Pyruvate <=> D-Alanine. D-Amino acid + Pyruvate <=> 2-Oxo acid + D-Alanine (R01344, EC 2.6.1.21). Catalysed by D-alanine transaminase: AQ610_16645.
* Pyruvate <=> Mercaptopyruvate. Mercaptopyruvate + Thioredoxin <=> Hydrogen sulfide + Pyruvate + Thioredoxin disulfide (R03105, EC 2.8.1.2). Catalysed by thiosulfate/3-mercaptopyruvate sulfurtransferase: AQ610_28925.
* L-Cysteine + [Enzyme]-cysteine <=> [Enzyme]-S-sulfanylcysteine. [Enzyme]-cysteine + L-Cysteine <=> [Enzyme]-S-sulfanylcysteine + L-Alanine (R07460, EC 2.8.1.7). Catalysed by cysteine desulfurase: AQ610_06840.
* Phosphoenolpyruvate <=> Pyruvate. Nucleoside triphosphate + Pyruvate <=> NDP + Phosphoenolpyruvate (R02320, EC 2.7.1.40). Catalysed by pyruvate kinase: AQ610_15125, AQ610_19985.
* Oxaloacetate <=> L-Aspartate. L-Aspartate + H2O + Oxygen <=> Oxaloacetate + Ammonia + Hydrogen peroxide (R00357, EC 1.4.3.16). Catalysed by L-aspartate oxidase: AQ610_14515.
* 2-Oxoglutarate <=> Succinyl-CoA. 2-Oxoglutarate + CoA + NAD+ <=> Succinyl-CoA + CO2 + NADH + H+ (R08549, EC 1.2.1.105). Catalysed by 2-oxoglutarate dehydrogenase E1 component: sucA; dihydrolipoyl dehydrogenase: AQ610_06795, AQ610_10715, AQ610_31275; 2-oxoglutarate dehydrogenase E2 component (dihydrolipoamide succinyltransferase): AQ610_10720.
* D-Glutamate <=> D-Glutamine. D-Glutamine + H2O <=> D-Glutamate + Ammonia (R01579, EC 3.5.1.2). Catalysed by glutaminase: AQ610_27595.
* (3S)-Citramalyl-CoA <=> Itaconyl-CoA. (3S)-Citramalyl-CoA <=> Itaconyl-CoA + H2O (R02491, EC 4.2.1.56). Catalysed by itaconyl-CoA hydratase: AQ610_22590.
* (3S)-Citramalyl-CoA <=> (S)-2-Methylmalate. Succinyl-CoA + (S)-2-Methylmalate <=> Succinate + (3S)-Citramalyl-CoA (R03154, EC 2.8.3.22). Catalysed by itaconate CoA-transferase: AQ610_11360.
* trans,trans-Farnesyl diphosphate <=> Squalene. 2 trans,trans-Farnesyl diphosphate + NADPH + H+ <=> Squalene + 2 Diphosphate + NADP+ (R06223, EC 2.5.1.21). Catalysed by farnesyl-diphosphate farnesyltransferase: AQ610_20800.
* Long-chain acyl-[acyl-carrier protein] <=> 5'-Methylthioadenosine. Acyl-[acyl-carrier protein] + S-Adenosyl-L-methionine <=> Acyl-carrier protein + 5'-Methylthioadenosine + N-Acyl-L-homoserine lactone (R08940, EC 2.3.1.184). Catalysed by acyl homoserine lactone synthase: AQ610_19425, AQ610_26240; acyl homoserine lactone synthase: AQ610_22930.
* 5'-Methylthioadenosine <=> 5'-S-Methyl-5'-thioinosine. 5'-Methylthioadenosine + H2O <=> 5'-S-Methyl-5'-thioinosine + Ammonia (R09660, EC 3.5.4.31). Catalysed by 5-methylthioadenosine/S-adenosylhomocysteine deaminase: AQ610_08970.
* 5'-S-Methyl-5'-thioinosine <=> S-Methyl-5-thio-D-ribose 1-phosphate. 5'-S-Methyl-5'-thioinosine + Orthophosphate <=> Hypoxanthine + S-Methyl-5-thio-D-ribose 1-phosphate (R09668, EC 2.4.2.44). Catalysed by 5'-methylthioinosine phosphorylase: AQ610_30830.
* Succinate semialdehyde <=> 2,4-Dihydroxyhept-2-enedioate. Succinate semialdehyde + Pyruvate <=> 2,4-Dihydroxyhept-2-enedioate (R01647, EC 4.1.2.52). Catalysed by 4-hydroxy-2-oxoheptanedioate aldolase: AQ610_27275.
* 4-Hydroxybutanoic acid <=> Succinate semialdehyde. 4-Hydroxybutanoic acid + NAD+ <=> Succinate semialdehyde + NADH + H+ (R01644, EC 1.1.1.61). Catalysed by 4-hydroxybutyrate dehydrogenase: AQ610_11175.
* 2-Methylpropanoyl-CoA <=> 2-Methylprop-2-enoyl-CoA. 2-Methylpropanoyl-CoA + Acceptor <=> 2-Methylprop-2-enoyl-CoA + Reduced acceptor (R02661, EC 1.3.8.7). Catalysed by acyl-CoA dehydrogenase: AQ610_11355, AQ610_12995, AQ610_15900, AQ610_19275, AQ610_29735, AQ610_30625, AQ610_30695.
* 2-Methylprop-2-enoyl-CoA <=> (S)-3-Hydroxyisobutyryl-CoA. 2-Methylprop-2-enoyl-CoA + H2O <=> (S)-3-Hydroxyisobutyryl-CoA (R04224, EC 4.2.1.17). Catalysed by enoyl-CoA hydratase: AQ610_02530; 3-hydroxyacyl-CoA dehydrogenase / enoyl-CoA hydratase / 3-hydroxybutyryl-CoA epimerase: AQ610_00095.
* (S)-3-Hydroxyisobutyrate <=> (S)-Methylmalonate semialdehyde. (S)-3-Hydroxyisobutyrate + NAD+ <=> (S)-Methylmalonate semialdehyde + NADH + H+ (R05066, EC 1.1.1.31). Catalysed by 3-hydroxyisobutyrate dehydrogenase: AQ610_27640, AQ610_31235.
* (S)-Methylmalonate semialdehyde <=> Propanoyl-CoA. (S)-Methylmalonate semialdehyde + CoA + NAD+ <=> Propanoyl-CoA + CO2 + NADH + H+ (R00935, EC 1.2.1.27). Catalysed by malonate-semialdehyde dehydrogenase (acetylating) / methylmalonate-semialdehyde dehydrogenase: AQ610_00470, AQ610_26960, AQ610_27645.
* (S)-Methylmalonate semialdehyde <=> Methylmalonate. (S)-Methylmalonate semialdehyde + NAD+ + H2O <=> Methylmalonate + NADH + H+ (R03869, EC 1.2.1.3). Catalysed by aldehyde dehydrogenase (NAD+): AQ610_08745, AQ610_14060.
* (S)-Methylmalonate semialdehyde <=> L-3-Aminoisobutanoate. L-Alanine + (S)-Methylmalonate semialdehyde <=> Pyruvate + L-3-Aminoisobutanoate (R04187, EC 2.6.1.18). Catalysed by beta-alanine--pyruvate transaminase: AQ610_04650, AQ610_26965.
* 2-Methylpropanoyl-CoA <=> [Dihydrolipoyllysine-residue (2-methylpropanoyl)transferase] S-(2-methylpropanoyl)dihydrolipoyllysine. 2-Methylpropanoyl-CoA + Enzyme N6-(dihydrolipoyl)lysine <=> CoA + [Dihydrolipoyllysine-residue (2-methylpropanoyl)transferase] S-(2-methylpropanoyl)dihydrolipoyllysine (R02662, EC 2.3.1.168). Catalysed by 2-oxoisovalerate dehydrogenase E2 component (dihydrolipoyl transacylase): AQ610_20250, AQ610_31280.
* D-Phenylalanine <=> Phenylpyruvate. D-Phenylalanine + H2O + Quinone <=> Phenylpyruvate + Ammonia + Hydroquinone (R01374, EC 1.4.5.1). Catalysed by D-amino-acid dehydrogenase: AQ610_01845, AQ610_05675, AQ610_20120.
* Phenylpyruvate <=> 2-Hydroxyphenylacetate. Phenylpyruvate + Oxygen <=> 2-Hydroxyphenylacetate + CO2 (R01372, EC 1.13.11.27). Catalysed by 4-hydroxyphenylpyruvate dioxygenase: AQ610_01365, AQ610_24820.
* D-Phenylalanine <=> Phenylpyruvate. D-Phenylalanine + 2-Oxoglutarate <=> Phenylpyruvate + D-Glutamate (R01582, EC 2.6.1.21). Catalysed by D-alanine transaminase: AQ610_16645.
* L-Phenylalanine <=> Phenylpyruvate. L-Phenylalanine + H2O + NAD+ <=> Phenylpyruvate + Ammonia + NADH + H+ (R00688, EC 1.4.1.20). Catalysed by phenylalanine dehydrogenase: AQ610_28820.
* 2-Phenylacetamide <=> Phenylacetic acid. 2-Phenylacetamide + H2O <=> Phenylacetic acid + Ammonia (R02540, EC 3.5.1.4). Catalysed by amidase: AQ610_01160, AQ610_13250, AQ610_22525, AQ610_26070, AQ610_26105.
* Phenylacetic acid <=> Phenylacetaldehyde. Phenylacetaldehyde + NAD+ + H2O <=> Phenylacetic acid + NADH + H+ (R02536, EC 1.2.1.39). Catalysed by phenylacetaldehyde dehydrogenase: AQ610_00155, AQ610_26325.
* 3-Fumarylpyruvate <=> Fumarate + Pyruvate. 3-Fumarylpyruvate + H2O <=> Fumarate + Pyruvate (R01085, EC 3.7.1.20). Catalysed by fumarylpyruvate hydrolase: AQ610_25615.
* L-Phenylalanine <=> 2-Phenylacetamide. L-Phenylalanine + Oxygen <=> 2-Phenylacetamide + CO2 (R00698, EC 1.11.1.21). Catalysed by catalase-peroxidase: AQ610_03580.
* L-Phenylalanine <=> L-Tyrosine. Tetrahydrobiopterin + L-Phenylalanine + Oxygen <=> Dihydrobiopterin + L-Tyrosine + H2O (R01795, EC 1.14.16.1). Catalysed by phenylalanine-4-hydroxylase: AQ610_00450.
* L-Tyrosine + 3,4-Dihydroxy-L-phenylalanine <=> Dopaquinone. 3,4-Dihydroxy-L-phenylalanine + L-Tyrosine + Oxygen <=> Dopaquinone + 3,4-Dihydroxy-L-phenylalanine + H2O (R02078, EC 1.14.18.1). Catalysed by tyrosinase: AQ610_24045.
* L-Tyrosine <=> 3-(4-Hydroxyphenyl)pyruvate. L-Tyrosine + H2O + NAD+ <=> 3-(4-Hydroxyphenyl)pyruvate + Ammonia + NADH + H+ (R09830, EC 1.4.1.20). Catalysed by phenylalanine dehydrogenase: AQ610_28820.
* 4-Hydroxyphenylacetaldehyde <=> 4-Hydroxyphenylacetate. 4-Hydroxyphenylacetaldehyde + NAD+ + H2O <=> 4-Hydroxyphenylacetate + NADH + H+ (R02695, EC 1.2.1.39). Catalysed by phenylacetaldehyde dehydrogenase: AQ610_00155, AQ610_26325.
* Mandelonitrile <=> Prunasin. Prunasin + H2O <=> Mandelonitrile + D-Glucose (R02558, EC 3.2.1.21). Catalysed by beta-glucosidase: AQ610_14040, AQ610_22535.
* Prunasin <=> Amygdalin. Prunasin + D-Glucose <=> Amygdalin + H2O (R02985, EC 3.2.1.21). Catalysed by beta-glucosidase: AQ610_14040, AQ610_22535.
* Quercetin <=> Isoquercitrin. Isoquercitrin + H2O <=> Quercetin + beta-D-Glucose (R13065, EC 3.2.1.21). Catalysed by beta-glucosidase: AQ610_14040, AQ610_22535.
* Feruloyl-CoA <=> 4-Hydroxy-3-methoxyphenyl-beta-hydroxypropanoyl-CoA. Feruloyl-CoA + H2O <=> 4-Hydroxy-3-methoxyphenyl-beta-hydroxypropanoyl-CoA (R05772, EC 4.1.2.61). Catalysed by feruloyl-CoA hydratase/lyase: AQ610_19070.
* 4-Hydroxy-3-methoxyphenyl-beta-hydroxypropanoyl-CoA <=> 4-Hydroxy-3-methoxy-benzaldehyde. 4-Hydroxy-3-methoxyphenyl-beta-hydroxypropanoyl-CoA <=> 4-Hydroxy-3-methoxy-benzaldehyde + Acetyl-CoA (R05773, EC 4.1.2.61). Catalysed by feruloyl-CoA hydratase/lyase: AQ610_19070.
* 4-Hydroxy-3-methoxy-benzaldehyde <=> Vanillate. 4-Hydroxy-3-methoxy-benzaldehyde + NAD+ + H2O <=> Vanillate + NADH + H+ (R05699, EC 1.2.1.67). Catalysed by vanillin dehydrogenase: AQ610_19075.
* Ferulate <=> Feruloyl-CoA. Ferulate + CoA + ATP <=> Feruloyl-CoA + Products of ATP breakdown (R05744, EC 6.2.1.34). Catalysed by trans-feruloyl-CoA synthase: AQ610_00635, AQ610_19080.
* 4-Coumaryl alcohol <=> p-Hydroxyphenyl lignin (R04007, EC 1.11.1.21). Catalysed by catalase-peroxidase: AQ610_03580.
* Coniferyl alcohol <=> Guaiacyl lignin (R02596, EC 1.11.1.21). Catalysed by catalase-peroxidase: AQ610_03580.
* Sinapyl alcohol <=> Syringyl lignin (R03919, EC 1.11.1.21). Catalysed by catalase-peroxidase: AQ610_03580.
* cis-Aconitate <=> Itaconate. cis-Aconitate <=> Itaconate + CO2 (R02243, EC 4.1.1.6). Catalysed by aconitate decarboxylase: AQ610_28770.
* Itaconate <=> Itaconyl-CoA. ATP + Itaconate + CoA <=> ADP + Orthophosphate + Itaconyl-CoA (R02404, EC 6.2.1.5). Catalysed by succinyl-CoA synthetase alpha subunit: AQ610_15210; succinyl-CoA synthetase beta subunit: sucC.
* Itaconate <=> Itaconyl-CoA. Succinyl-CoA + Itaconate <=> Succinate + Itaconyl-CoA (R02407, EC 2.8.3.-). Catalysed by itaconate CoA-transferase: AQ610_11360.
* Glycerone phosphate <=> Methylglyoxal. Glycerone phosphate <=> Methylglyoxal + Orthophosphate (R01016, EC 4.2.3.3). Catalysed by methylglyoxal synthase: AQ610_13330.
* 2-Deoxy-5-keto-D-gluconic acid 6-phosphate <=> 2-Deoxy-5-keto-D-gluconic acid. 2-Deoxy-5-keto-D-gluconic acid + ATP <=> 2-Deoxy-5-keto-D-gluconic acid 6-phosphate + ADP (R05661, EC 2.7.1.92). Catalysed by 5-dehydro-2-deoxygluconokinase: AQ610_11135.
* D-Ribulose 5-phosphate <=> D-Ribulose. ATP + D-Ribulose <=> ADP + D-Ribulose 5-phosphate (R01526, EC 2.7.1.16, 2.7.1.47). Catalysed by D-ribulokinase: AQ610_18870; ribulokinase: AQ610_10060.
* GTP <=> Guanosine 3'-diphosphate 5'-triphosphate. ATP + GTP <=> AMP + Guanosine 3'-diphosphate 5'-triphosphate (R00429, EC 2.7.6.5). Catalysed by GTP pyrophosphokinase: AQ610_10910; GTP diphosphokinase / guanosine-3',5'-bis(diphosphate) 3'-diphosphatase: AQ610_05105.
* Guanosine 3'-diphosphate 5'-triphosphate <=> Guanosine 3',5'-bis(diphosphate). Guanosine 3'-diphosphate 5'-triphosphate + H2O <=> Guanosine 3',5'-bis(diphosphate) + Orthophosphate (R03409, EC 3.6.1.11, 3.6.1.40). Catalysed by exopolyphosphatase / guanosine-5'-triphosphate,3'-diphosphate pyrophosphatase: AQ610_11735.
* Guanosine 3',5'-bis(diphosphate) <=> GDP. Guanosine 3',5'-bis(diphosphate) + H2O <=> GDP + Diphosphate (R00336, EC 3.1.7.2). Catalysed by GTP diphosphokinase / guanosine-3',5'-bis(diphosphate) 3'-diphosphatase: AQ610_05105.
* GDP <=> GTP. GTP + Pyruvate <=> GDP + Phosphoenolpyruvate (R00430, EC 2.7.1.40). Catalysed by pyruvate kinase: AQ610_15125, AQ610_19985.
* GTP <=> 3',5'-Cyclic GMP. GTP <=> 3',5'-Cyclic GMP + Diphosphate (R00434, EC 4.6.1.1). Catalysed by adenylate cyclase: AQ610_15440.
* Guanine <=> GMP. GMP + Diphosphate <=> Guanine + 5-Phospho-alpha-D-ribose 1-diphosphate (R01229, EC 2.4.2.8). Catalysed by hypoxanthine phosphoribosyltransferase: AQ610_02925.
* Xanthine <=> Xanthosine 5'-phosphate. Xanthosine 5'-phosphate + Diphosphate <=> Xanthine + 5-Phospho-alpha-D-ribose 1-diphosphate (R02142, EC 2.4.2.8). Catalysed by hypoxanthine phosphoribosyltransferase: AQ610_02925.
* Xanthosine 5'-phosphate <=> Xanthosine. Xanthosine 5'-phosphate + H2O <=> Xanthosine + Orthophosphate (R02719, EC 3.1.3.5). Catalysed by 5'/3'-nucleotidase: AQ610_08415.
* dGTP <=> dGMP. dGTP + H2O <=> dGMP + Diphosphate (R01855, EC 3.6.1.-). Catalysed by XTP/dITP diphosphohydrolase: AQ610_05080.
* dGTP <=> Deoxyguanosine. dGTP + H2O <=> Deoxyguanosine + Triphosphate (R01856, EC 3.1.5.1). Catalysed by dGTPase: AQ610_01785.
* Deoxyguanosine <=> dGMP. dGMP + H2O <=> Deoxyguanosine + Orthophosphate (R01968, EC 3.1.3.5). Catalysed by 5'/3'-nucleotidase: AQ610_08415.
* GTP <=> dGTP. GTP + Formate <=> dGTP + CO2 + H2O (R11633, EC 1.1.98.6). Catalysed by ribonucleoside-triphosphate reductase (formate): AQ610_06495.
* Dihydrofolate <=> Folate. Dihydrofolate + NAD+ <=> Folate + NADH + H+ (R02235, EC 1.5.1.3). Catalysed by dihydrofolate reductase: AQ610_05835.
* Folate <=> Tetrahydrofolate. Tetrahydrofolate + 2 NAD+ <=> Folate + 2 NADH + 2 H+ (R00937, EC 1.5.1.3). Catalysed by dihydrofolate reductase: AQ610_05835.
* Tetrahydrofolate <=> 10-Formyltetrahydrofolate. 10-Formyltetrahydrofolate + H2O <=> Formate + Tetrahydrofolate (R00944, EC 3.5.1.10). Catalysed by formyltetrahydrofolate deformylase: purU (AQ610_16050), AQ610_27855.

Name of this pathway: Metabolic pathways - Burkholderia humptydooensis MSMB43
KEGG pathway bud01100
